NP_bin_25_pep (JianfengLiu1/Biohydrogen_GEMs_iMeta): Histidine metabolism
Organism: an organism or community that the file does not name
5 reactions and 3 genes.
The model file names no subsystems; reactions are grouped by the subsystem or pathway that their identifiers have in BiGG, VMH, KEGG or MetaCyc, so a group may be only a fragment of its pathway.

reaction | equation | compartment | EC | gene rule | PMID
GluForTx: Formimidoyltransferase cyclodeaminase | N-Formimidoyl-L-glutamate + 5,6,7,8-Tetrahydrofolate => 5-Formiminotetrahydrofolate + L-Glutamate | cytosol | 2.1.2.5, 4.3.1.4 | NP_bin_25_GM000459 | -
HISDr: Histidase r | L-Histidine => Ammonium + Urocanate | cytosol | 4.3.1.3 | NP_bin_25_GM001444 | -
URCN: Urocanase | H2O + Urocanate => 4-Imidazolone-5-propanoate | cytosol | 4.2.1.49 | - | -
NFORGLUAH: N-Formyl-L-glutamate amidohydrolase | N-Formyl-L-glutamate + H2O => Formate + L-Glutamate + H+ | cytosol | 3.5.1.68 | - | -
PRPPS: Phosphoribosylpyrophosphate synthetase | ATP + Alpha-D-Ribose 5-phosphate <=> AMP + H+ + 5-Phospho-alpha-D-ribose 1-diphosphate | cytosol | 2.7.6.1 | NP_bin_25_GM000636 | -